1897011.0 (lanl/friendlyNets): Glycine, serine and threonine metabolism
Organism: Oscillibacter sp. 57_20
14 reactions and 10 genes.
The model file names no subsystems; reactions are grouped by the subsystem or pathway that their identifiers have in BiGG, VMH, KEGG or MetaCyc, so a group may be only a fragment of its pathway.

1. ATP:L-aspartate 4-phosphotransferase (rxn00337_c0), EC 2.7.2.4
   ATP + L-Aspartate <-> 4-Phospho-L-aspartate + ADP  (cytosol)
   Genes: OLA41091.1

2. L-Aspartate-4-semialdehyde:NADP+ oxidoreductase (phosphorylating) (rxn01643_c0), EC 1.2.1.11
   NADPH + H+ + 4-Phospho-L-aspartate -> NADP + Phosphate + L-Aspartate4-semialdehyde  (cytosol)
   Genes: OLA39890.1

3. L-Homoserine:NAD+ oxidoreductase (rxn01301_c0), EC 1.1.1.3
   L-Homoserine + NAD <-> NADH + H+ + L-Aspartate4-semialdehyde  (cytosol)
   Genes: OLA41092.1

4. L-Homoserine:NADP+ oxidoreductase (rxn01302_c0), EC 1.1.1.3
   NADP + L-Homoserine <-> NADPH + H+ + L-Aspartate4-semialdehyde  (cytosol)
   Genes: OLA41092.1

5. O-phospho-L-homoserine phosphate-lyase (adding water;L-threonine-forming) (rxn01069_c0), EC 4.2.3.1, 4.2.99.2
   O-Phospho-L-homoserine + H2O -> Phosphate + L-Threonine  (cytosol)
   Genes: OLA41121.1

6. L-threonine acetaldehyde-lyase (glycine-forming) (rxn00541_c0), EC 4.1.2.5
   L-Threonine <-> Glycine + Acetaldehyde  (cytosol)
   Genes: OLA39844.1

7. 5,10-Methylenetetrahydrofolate:glycine hydroxymethyltransferase (rxn00692_c0), EC 2.1.2.1
   5-10-Methylenetetrahydrofolate + H2O + Glycine <-> Tetrahydrofolate + L-Serine  (cytosol)
   Genes: OLA39929.1

8. L-serine ammonia-lyase (rxn00165_c0), EC 4.2.1.13, 4.3.1.17, 4.3.1.19
   L-Serine -> NH3 + Pyruvate  (cytosol)
   Genes: OLA40882.1 and OLA40883.1

9. L-serine hydro-lyase (adding homocysteine; L-cystathionine-forming) (rxn15167_c0), EC 4.2.1.22
   L-Serine + Homocysteine -> (2R)-2-azaniumyl-4-{[(2R)-2-azaniumyl-2-carboxylatoethyl]sulfanyl}butanoate + H2O  (cytosol)

10. CYSTAGLY-RXN (rxn30633_c0)
   H2O + (2R)-2-azaniumyl-4-{[(2R)-2-azaniumyl-2-carboxylatoethyl]sulfanyl}butanoate -> NH3 + L-Cysteine + 2-Oxobutyrate  (cytosol)

11. L-Allothreonine acetaldehyde-lyase (rxn04142_c0), EC 4.1.2.48, 4.1.2.49, 4.1.2.5
   L-Allothreonine <-> Glycine + Acetaldehyde  (cytosol)
   Genes: OLA39844.1

12. Succinyl-CoA:glycine C-succinyl-transferase(decarboxylating) (rxn00599_c0), EC 2.3.1.37
   Glycine + H+ + Succinyl-CoA -> CoA + CO2 + 5-Aminolevulinate  (cytosol)

13. 3-Phospho-D-glycerate:NAD+ 2-oxidoreductase (rxn01101_c0), EC 1.1.1.95
   NAD + 3-Phosphoglycerate <-> 3-Phosphonooxypyruvate + NADH + H+  (cytosol)
   Genes: OLA41684.1

14. 3-Phosphoserine:2-oxoglutarate aminotransferase (rxn02914_c0), EC 2.6.1.52
   phosphoserine + 2-Oxoglutarate <-> L-Glutamate + 3-Phosphonooxypyruvate  (cytosol)
   Genes: OLA40063.1